One subsystem of 1403335.5 (emmamglass/PATHGENN), a genome-scale metabolic model of Porphyromonas gingivalis 381: 10 reactions and 9 genes.
The model file names no subsystems; reactions are grouped by the subsystem or pathway that their identifiers have in BiGG, VMH, KEGG or MetaCyc, so a group may be only a fragment of its pathway.
Gene identifiers with a prefix, such as pgn:PGN_1515, appear to be sequence matches in KEGG and can belong to other species.

- Pantetheine + ATP <=> Phosphopantetheine + ADP + H+ in the cytosol. ATP:pantothenate 4'-phosphotransferase (EC 2.7.1.33, 2.7.1.34), encoded by pgn:PGN_1515.
- ATP + Phosphopantetheine => PPi + Dephospho-CoA in the cytosol. Pantetheine-Phosphate Adenylyltransferase (EC 2.7.7.3), encoded by pgi:PG_0369.
- ATP + Dephospho-CoA => ADP + CoA + H+ in the cytosol. Dephospho-Coa Kinase (EC 2.7.1.24), encoded by pdt:Prede_1602 or pgn:PGN_1487.
- PAN + ATP <=> 4-phosphopantothenate + ADP + H+ in the cytosol. ATP:pantothenate 4'-phosphotransferase (EC 2.7.1.33), encoded by pgn:PGN_1515.
- 4-phosphopantothenate + CTP + L-Cysteine => PPi + CMP + 2 H+ + (R)-4'-Phosphopantothenoyl-L-cysteine in the cytosol. (R)-4'-Phosphopantothenate:L-Cysteine Ligase (EC 6.3.2.5), encoded by pgn:PGN_1784.
- N-Pantothenoylcysteine + ATP <=> (R)-4'-Phosphopantothenoyl-L-cysteine + ADP + H+ in the cytosol. ATP:pantothenate 4'-phosphotransferase (EC 2.7.1.33), encoded by pgn:PGN_1515.
- (R)-4'-Phosphopantothenoyl-L-cysteine + H+ => CO2 + Phosphopantetheine in the cytosol. N-[(R)-4'-Phosphopantothenoyl]-L-cysteine carboxy-lyase (EC 4.1.1.36), encoded by pgn:PGN_1784.
- apo-ACP + CoA <=> Adenosine 3-5-bisphosphate + ACP in the cytosol. CoA:apo-[acyl-carrier-protein] pantetheinephosphotransferase (EC 2.7.8.-, 2.7.8.7), encoded by psac:PSM36_3257.
- NADP + Pantoate <=> 2-Dehydropantoate + NADPH + H+ in the cytosol. (R)-Pantoate:NADP+ 2-oxidoreductase (EC 1.1.1.169), encoded by pgn:PGN_2071 or sdz:Asd1617_00381.
- H2O + 3-Methyl-2-oxobutanoate + 5-10-Methylenetetrahydrofolate <=> Tetrahydrofolate + 2-Dehydropantoate in the cytosol. 3-CH3-2-OXOBUTANOATE-OH-CH3-XFER-RXN (EC 2.1.2.11), encoded by pgi:PG_0588.

Genes: pgi:PG_0369, pgn:PGN_1515, pgn:PGN_1784, pdt:Prede_1602, pgn:PGN_1487, psac:PSM36_3257, pgn:PGN_2071, sdz:Asd1617_00381, pgi:PG_0588

Subsystem: Pantothenate and CoA biosynthesis